Path2Models BMID000000141848: Glutathione metabolism
Organism: Jannaschia sp. (strain CCS1)
19 reactions and 37 genes.
The model assigns no subsystems; reactions are grouped by the KEGG pathway of their KEGG reaction, so a group may be only a fragment of its pathway. Arrows are two-way because the pipeline did not curate directions.

1. D-glucose-6-phosphate:NADP+ 1-oxidoreductase, EC 1.1.1.49
   H(+) + 6-O-phosphono-D-glucono-1,5-lactone + NADPH ⇌ NADP(+) + beta-D-glucose 6-phosphate(2-)  (intracellular)
   Genes: Jann_1969 or MetaCyc_GI1R_1984_MONOMER
   KEGG R00835, R02736

2. 6-phospho-D-gluconate:NADP+ 2-oxidoreductase (decarboxylating), EC 1.1.1.-, 1.1.1.44
   CO(2) + D-ribulose 5-phosphate(2-) + NADPH ⇌ 6-phosphonatooxy-D-gluconate + NADP(+)  (intracellular)
   Genes: Jann_3252 or MetaCyc_GI1R_3288_MONOMER
   KEGG R01528

3. Isocitrate:NADP+ oxidoreductase (decarboxylating), EC 1.1.1.42
   CO(2) + 2-oxoglutarate + NADPH ⇌ NADP(+) + isocitrate(3-)  (intracellular)
   Genes: Jann_2371 or Jann_2372
   KEGG R00267

4. glutathione:NADP+ oxidoreductase, EC 1.6.4.2, 1.8.1.7
   H(+) + glutathione disulfide(2-) + NADPH ⇌ NADP(+) + 2 glutathione  (intracellular)
   Genes: MetaCyc_GI1R_3209_MONOMER
   KEGG R00115

5. glutathione:hydrogen-peroxide oxidoreductase, EC 1.11.1.9
   hydrogen peroxide + 2 glutathione ⇌ glutathione disulfide(2-) + 2 H2O  (intracellular)
   Genes: Jann_3273
   KEGG R00274

6. gamma-L-glutamyl-L-cysteine:glycine ligase (ADP-forming), EC 6.3.2.3
   H(+) + glutathione + ADP + phosphate ⇌ glycine + ATP + L-gamma-glutamyl-L-cysteinate(1-)  (intracellular)
   Genes: Jann_0901 or MetaCyc_GI1R_909_MONOMER
   KEGG R00497

7. L-glutamate:L-cysteine gamma-ligase (ADP-forming), EC 6.3.2.2
   H(+) + L-gamma-glutamyl-L-cysteinate(1-) + ADP + phosphate ⇌ ATP + L-cysteine zwitterion + L-glutamate  (intracellular)
   Genes: Jann_3909 or MetaCyc_GI1R_3954_MONOMER
   KEGG R00894

8. L-cysteinylglycine dipeptidase, EC 3.4.11.1, 3.4.11.2, 3.4.11.23, 3.4.13.-, 3.4.13.18, 3.4.13.3
   H2O + L-cysteinylglycine ⇌ glycine + L-cysteine zwitterion  (intracellular)
   Genes: Jann_1872 or Jann_0106 or Jann_1815 or MetaCyc_GI1R_1887_MONOMER
   KEGG R00899

9. R04951, EC 3.4.11.1, 3.4.11.2, 3.4.11.23, 3.4.13.-
   H2O + R-S-Cysteinylglycine ⇌ S-alkyl-L-cysteine + glycine  (intracellular)
   Genes: Jann_1872 or Jann_0106 or Jann_1815
   KEGG R04951

10. (5-Glutamyl)-peptide:amino-acid 5-glutamyltransferase, EC 2.3.2.2
   H2O + R-S-Glutathione ⇌ H(+) + R-S-Cysteinylglycine + L-glutamate  (intracellular)
   Genes: Jann_2637 or Jann_4054
   KEGG R03916

11. glutathione gamma-glutamylaminopeptidase, EC 2.3.2.2, 3.4.11.4, 3.4.19.13
   H2O + glutathione ⇌ L-cysteinylglycine + L-glutamate  (intracellular)
   Genes: Jann_2637 or Jann_4054
   KEGG R00494

12. glutathione:L-amino-acid 5-glutamyltransferase, EC 2.3.2.2
   H(+) + an L-amino acid + glutathione ⇌ 5-L-glutamyl amino acid + L-cysteinylglycine  (intracellular)
   Genes: Jann_2637 or Jann_4054 or MetaCyc_GI1R_4106_MONOMER
   KEGG R01262

13. (5-L-Glutamyl)-L-amino-acid 5-glutamyltransferase (cyclizing), EC 2.3.2.4
   H(+) + an L-amino acid + 5-oxo-L-prolinate ⇌ 5-L-glutamyl amino acid  (intracellular)
   KEGG R03749

14. 5-oxo-L-proline amidohydrolase (ATP-hydrolysing), EC 3.5.2.9
   2 H2O + ATP + 5-oxo-L-prolinate ⇌ H(+) + ADP + L-glutamate + phosphate  (intracellular)
   Genes: Jann_2566 or MetaCyc_GI1R_2593_MONOMER or MetaCyc_GI1R_3808_MONOMER or MetaCyc_GI1R_3809_MONOMER or MetaCyc_GI1R_3855_MONOMER or MetaCyc_GI1R_3856_MONOMER
   KEGG R00251

15. RX:glutathione R-transferase, EC 2.5.1.18
   hexyl group + R-S-Glutathione ⇌ glutathione + RX  (intracellular)
   Genes: Jann_0275 or Jann_0322 or Jann_0408 or Jann_0456 or Jann_0903 or Jann_1148 or Jann_2420 or Jann_2946 or Jann_2973
   KEGG R03522

16. L-ornithine carboxy-lyase (putrescine-forming), EC 4.1.1.17
   H(+) + L-ornithinium(1+) ⇌ putrescine + CO(2)  (intracellular)
   Genes: Jann_0801
   KEGG R00670

17. S-adenosylmethioninamine:putrescine 3-aminopropyltransferase, EC 2.5.1.16
   H(+) + spermidine(3+) + 5'-S-methyl-5'-thioadenosine ⇌ putrescine + S-adenosylmethioninaminium  (intracellular)
   Genes: Jann_0855 or MetaCyc_GI1R_863_MONOMER
   KEGG R01920

18. S-adenosylmethioninamine:spermidine 3-aminopropyltransferase, EC 2.5.1.16, 2.5.1.22
   H(+) + 5'-S-methyl-5'-thioadenosine + spermine(4+) ⇌ spermidine(3+) + S-adenosylmethioninaminium  (intracellular)
   Genes: Jann_0855
   KEGG R02869

19. S-adenosylmethioninamine:cadaverine 3-aminopropyltransferase, EC 2.5.1.16
   H(+) + 5'-S-methyl-5'-thioadenosine + aminopropylcadaverine ⇌ S-adenosylmethioninaminium + cadaverine  (intracellular)
   Genes: Jann_0855
   KEGG R08359